Glyoxylate and dicarboxylate metabolism in Acetobacter aceti
Subsystem of a_aceti (swaldherr/dfba-microbedesign-leuven2023), a genome-scale metabolic model of Acetobacter aceti. It holds 9 reactions and 18 genes.
The model file names no subsystems; reactions are grouped by the subsystem or pathway that their identifiers have in BiGG, VMH, KEGG or MetaCyc, so a group may be only a fragment of its pathway.

1. (R)-Glycerate:NAD+ oxidoreductase (rxn01280_c0), EC 1.1.1.60
   NAD + Glycerate <-> NADH + H+ + Tartronate semialdehyde  (cytosol)
   Genes: fig|435.5.peg.2781 or A0U92_12250

2. (R)-Glycerate:NADP+ oxidoreductase (rxn01281_c0), EC 1.1.1.60
   NADP + Glycerate <-> NADPH + H+ + Tartronate semialdehyde  (cytosol)
   Genes: fig|435.5.peg.2781 or A0U92_12250

3. isocitrate glyoxylate-lyase (succinate-forming) (rxn00336_c0), EC 4.1.3.1
   Isocitrate <-> Succinate + Glyoxalate  (cytosol)
   Genes: fig|435.5.peg.1916 or A0U92_08370

4. 4-hydroxy-2-oxoglutarate glyoxylate-lyase (pyruvate-forming) (rxn00328_c0), EC 4.1.3.16, 4.1.3.42
   4-Hydroxy-2-oxoglutarate <-> Pyruvate + Glyoxalate  (cytosol)
   Genes: (fig|435.5.peg.765 or A0U92_03325) and (fig|435.5.peg.765 or A0U92_03325)

5. hydrogen-peroxide:hydrogen-peroxide oxidoreductase (rxn00006_c0), EC 1.11.1.21, 1.11.1.6
   2 H2O + O2 -> 2 H2O2  (cytosol)
   Genes: fig|435.5.peg.147 or A0U92_00630

6. 10-Formyltetrahydrofolate amidohydrolase (rxn00691_c0), EC 3.5.1.10
   H2O + 10-Formyltetrahydrofolate -> Formate + H+ + Tetrahydrofolate  (cytosol)
   Genes: fig|435.5.peg.564 or A0U92_02420

7. Formate:NAD+ oxidoreductase (rxn00371_c0), EC 1.17.1.9, 1.2.1.2
   NAD + Formate -> NADH + CO2  (cytosol)
   Genes: fig|435.5.peg.2188 or A0U92_09615 or fig|435.5.peg.2183 or A0U92_09590

8. 2-Phosphoglycolate phosphohydrolase (rxn00980_c0), EC 3.1.3.18
   H2O + 2-Phosphoglycolate -> Phosphate + Glycolate  (cytosol)
   Genes: fig|435.5.peg.1963 or A0U92_08590 or fig|435.5.peg.1954 or A0U92_08545

9. Glycolate:NADP+ oxidoreductase (rxn00324_c0), EC 1.1.1.26, 1.1.1.79
   NADP + Glycolate -> NADPH + Glyoxalate + H+  (cytosol)